Cardiolipin Biosynthesis CL(20:5(5Z,8Z,11Z,14Z,17Z)/20:3(11Z,14Z,17Z)/20:4(5Z,8Z,11Z,14Z)/20:4(5Z,8Z,11Z,14Z)) (SMP0334074)

Organism: Mus musculus
Category: Metabolite Pathway / Metabolic

Summary
Cardiolipin (CL) is an important component of the inner mitochondrial membrane where it constitutes about 20% of the total lipid composition. It is essential for the optimal function of numerous enzymes that are involved in mitochondrial energy metabolism (Wikipedia). Cardiolipin biosynthesis occurs mainly in the mitochondria, but there also exists an alternative synthesis route for CDP-diacylglycerol that takes place in the endoplasmic reticulum. This second route may supplement this pathway. All membrane-localized enzymes are coloured dark green in the image. First, dihydroxyacetone phosphate (or glycerone phosphate) from glycolysis is used by the cytosolic enzyme glycerol-3-phosphate dehydrogenase [NAD(+)] to synthesize sn-glycerol 3-phosphate. Second, the mitochondrial outer membrane enzyme glycerol-3-phosphate acyltransferase esterifies an acyl-group to the sn-1 position of sn-glycerol 3-phosphate to form 1-acyl-sn-glycerol 3-phosphate (lysophosphatidic acid or LPA). Third, the enzyme 1-acyl-sn-glycerol-3-phosphate acyltransferase converts LPA into phosphatidic acid (PA or 1,2-diacyl-sn-glycerol 3-phosphate) by esterifying an acyl-group to the sn-2 position of the glycerol backbone. PA is then transferred to the inner mitochondrial membrane to continue cardiolipin synthesis. Fourth, magnesium-dependent phosphatidate cytidylyltransferase catalyzes the conversion of PA into CDP-diacylglycerol. Fifth, CDP-diacylglycerol--glycerol-3-phosphate 3-phosphatidyltransferase synthesizes phosphatidylglycerophosphate (PGP). Sixth, phosphatidylglycerophosphatase and protein-tyrosine phosphatase dephosphorylates PGP to form phosphatidylglycerol (PG). Last, cardiolipin synthase catalyzes the synthesis of cardiolipin by transferring a phosphatidyl group from a second CDP-diacylglycerol to PG. It requires a divalent metal cation cofactor.

References
PMID 3027100, PMID 3755721, PMID 3015943, PMID 1721057, PMID 16682971, PMID 16141072